One subsystem of AGORA 1.03 Faecalibacterium prausnitzii L2-6, a genome-scale metabolic model of Faecalibacterium prausnitzii L2-6: 11 reactions and 6 genes.

1. 1-deoxy-D-xylulose 5-phosphate synthase, EC 2.2.1.7
   Glyceraldehyde 3-phosphate + H+ + pyruvate → CO2 + 1-deoxy-D-xylulose 5-phosphate  (cytosol)
   Genes: 718252.3.peg.2077

2. 1-deoxy-D-xylulose reductoisomerase, reversible
   1-deoxy-D-xylulose 5-phosphate + H+ + NADPH ⇌ 2-C-methyl-D-erythritol 4-phosphate + NADP+  (cytosol)
   Genes: 718252.3.peg.1768

3. 2-C-methyl-D-erythritol 4-phosphate cytidylyltransferase, EC 2.7.7.60
   2-C-methyl-D-erythritol 4-phosphate + CTP + H+ → 4-(cytidine 5-diphospho)-2-C-methyl-D-erythritol + Diphosphate  (cytosol)

4. 4-(cytidine 5-diphospho)-2-C-methyl-D-erythritol kinase, EC 2.7.1.148
   4-(cytidine 5-diphospho)-2-C-methyl-D-erythritol + ATP → 2-phospho-4-(cytidine 5-diphospho)-2-C-methyl-D-erythritol + ADP + H+  (cytosol)
   Genes: 718252.3.peg.3105

5. 2-C-methyl-D-erythritol 2,4-cyclodiphosphate synthase, EC 4.6.1.12
   2-phospho-4-(cytidine 5-diphospho)-2-C-methyl-D-erythritol → 2-C-methyl-D-erythritol 2,4-cyclodiphosphate + CMP  (cytosol)
   Genes: 718252.3.peg.2338

6. 2C-methyl-D-erythritol 2,4 cyclodiphosphate dehydratase
   2-C-methyl-D-erythritol 2,4-cyclodiphosphate + NADH → 1-hydroxy-2-methyl-2-(E)-butenyl 4-diphosphate + H2O + NAD+  (cytosol)
   Genes: 718252.3.peg.1770

7. 1-hydroxy-2-methyl-2-(E)-butenyl 4-diphosphate reductase (dmpp), EC 1.17.1.2
   1-hydroxy-2-methyl-2-(E)-butenyl 4-diphosphate + H+ + NADH → Dimethylallyl diphosphate + H2O + NAD+  (cytosol)

8. isopentenyl-diphosphateNAD(P)+ oxidoreductase
   1-hydroxy-2-methyl-2-(E)-butenyl 4-diphosphate + H+ + NADPH → H2O + Isopentenyl diphosphate + NADP+  (cytosol)

9. geranylgeranyltranstransferase, EC 2.5.1.81
   2-trans,6-trans,10-trans-geranylgeranyl diphosphate(3-) + Isopentenyl diphosphate → all-trans-Pentaprenyl diphosphate + Diphosphate  (cytosol)
   Genes: 718252.3.peg.1935

10. trans-pentaprenyltranstransferase, EC 2.5.1.-
   Isopentenyl diphosphate + all-trans-Pentaprenyl diphosphate → all-trans-Hexaprenyl diphosphate + Diphosphate  (cytosol)
   Genes: 718252.3.peg.1935

11. trans-hexaprenyltranstransferase, EC 2.5.1.-
   all-trans-Hexaprenyl diphosphate + Isopentenyl diphosphate → all-trans-Heptaprenyl diphosphate + Diphosphate  (cytosol)
   Genes: 718252.3.peg.1935

Subsystem: Terpenoid backbone biosynthesis